One subsystem of Psychrobacter_sp__A36_bc80__testmultiplegenomes_RAST_fbamodel_SEED_model (TheMEMOLab/SalmonMicrobialGenomeAtlas_SMGA), a genome-scale metabolic model of Psychrobacter sp.: 11 reactions and 17 genes.
The model file names no subsystems; reactions are grouped by the subsystem or pathway that their identifiers have in BiGG, VMH, KEGG or MetaCyc, so a group may be only a fragment of its pathway.

- NADP + 2,3-Dihydroxy-3-methylvalerate <-> NADPH + H+ + (R)-3-Hydroxy-3-methyl-2-oxopentanoate in the cytosol_0. 2 3 Dihydroxy 3 methylpentanoate NADP plus oxidoreductase isomerizing (EC 1.1.1.86), encoded by Psychrobacter_sp._A36_bc80__testmultiplegenomes.RAST.CDS.3740.
- Pyruvate + L-Valine <-> L-Alanine + 3-Methyl-2-oxobutanoate in the cytosol_0. L-Valine:pyruvate aminotransferase (EC 2.6.1.66), encoded by Psychrobacter_sp._A36_bc80__testmultiplegenomes.RAST.CDS.769 or Psychrobacter_sp._A36_bc80__testmultiplegenomes.RAST.CDS.770.
- H2O + Acetyl-CoA + 3-Methyl-2-oxobutanoate -> CoA + H+ + 2-Isopropylmalate in the cytosol_0. acetyl CoA 3 methyl 2 oxobutanoate C acetyltransferase thioester hydrolysing carboxymethyl forming (EC 2.3.3.13, 4.1.3.12), encoded by Psychrobacter_sp._A36_bc80__testmultiplegenomes.RAST.CDS.2340.
- 2-Isopropylmalate <-> H2O + 2-Isopropylmaleate in the cytosol_0. 2-Isopropylmalate hydro-lyase (EC 4.2.1.33), encoded by Psychrobacter_sp._A36_bc80__testmultiplegenomes.RAST.CDS.3240 or (Psychrobacter_sp._A36_bc80__testmultiplegenomes.RAST.CDS.3240 and Psychrobacter_sp._A36_bc80__testmultiplegenomes.RAST.CDS.3241) or Psychrobacter_sp._A36_bc80__testmultiplegenomes.RAST.CDS.3241.
- 3-Isopropylmalate <-> H2O + 2-Isopropylmaleate in the cytosol_0. 3-Isopropylmalate hydro-lyase (EC 4.2.1.33), encoded by Psychrobacter_sp._A36_bc80__testmultiplegenomes.RAST.CDS.3240 or (Psychrobacter_sp._A36_bc80__testmultiplegenomes.RAST.CDS.3241 and Psychrobacter_sp._A36_bc80__testmultiplegenomes.RAST.CDS.3240) or Psychrobacter_sp._A36_bc80__testmultiplegenomes.RAST.CDS.3241.
- NAD + 3-Isopropylmalate <-> NADH + H+ + 2-isopropyl-3-oxosuccinate in the cytosol_0. 3-Isopropylmalate:NAD+ oxidoreductase (EC 1.1.1.85), encoded by Psychrobacter_sp._A36_bc80__testmultiplegenomes.RAST.CDS.3238.
- H+ + 2-isopropyl-3-oxosuccinate -> CO2 + 4MOP in the cytosol_0. 2-Oxo-4-methyl-3-carboxypentanoate decarboxylation, encoded by unknown gene.
- 2,3-Dihydroxy-3-methylvalerate -> H2O + 3MOP in the cytosol_0. 2 3 Dihydroxy 3 methylpentanoate hydro lyase (EC 4.2.1.9), encoded by Psychrobacter_sp._A36_bc80__testmultiplegenomes.RAST.CDS.3136 or Psychrobacter_sp._A36_bc80__testmultiplegenomes.RAST.CDS.3137 or Psychrobacter_sp._A36_bc80__testmultiplegenomes.RAST.CDS.757 or Psychrobacter_sp._A36_bc80__testmultiplegenomes.RAST.CDS.3135 or Psychrobacter_sp._A36_bc80__testmultiplegenomes.RAST.CDS.3134.
- NADH + CO2 + 2-Oxobutyrate <-> NAD + D-erythro-3-Methylmalate in the cytosol_0. 2R 3S 3 methylmalate NAD plus oxidoreductase (EC 1.1.1.85), encoded by Psychrobacter_sp._A36_bc80__testmultiplegenomes.RAST.CDS.3238.
- NADP + 2,3-Dihydroxy-isovalerate <-> NADPH + H+ + 2-Oxo-3-hydroxyisovalerate in the cytosol_0. 2 3 Dihydroxy 3 methylbutanoate NADP plus oxidoreductase isomerizing (EC 1.1.1.86), encoded by Psychrobacter_sp._A36_bc80__testmultiplegenomes.RAST.CDS.3740.
- Pyruvate + H+ + 2-Oxobutyrate -> CO2 + 2-Aceto-2-hydroxybutanoate in the cytosol_0. pyruvate 2 oxobutanoate acetaldehydetransferase decarboxylating (EC 2.2.1.6), encoded by (Psychrobacter_sp._A36_bc80__testmultiplegenomes.RAST.CDS.3742 or Psychrobacter_sp._A36_bc80__testmultiplegenomes.RAST.CDS.3744 or Psychrobacter_sp._A36_bc80__testmultiplegenomes.RAST.CDS.3745 or Psychrobacter_sp._A36_bc80__testmultiplegenomes.RAST.CDS.3743) or Psychrobacter_sp._A36_bc80__testmultiplegenomes.RAST.CDS.3741.

Subsystem: Valine, leucine and isoleucine biosynthesis